Terpenoid backbone biosynthesis in Homo sapiens
Subsystem of blankName (QuantitativeBiology/ai-hackathon-humangem), a genome-scale metabolic model of Homo sapiens. It holds 18 reactions and 15 genes.

reaction | equation | compartment | EC | gene rule | PMID
MAR01573: acetyl-CoA:acetoacetyl-CoA C-acetyltransferase (thioester-hydrolysing, carboxymethyl-forming) | acetoacetyl-CoA + acetyl-CoA + H2O => CoA + H+ + HMG-CoA | mitochondria | 2.3.3.10 | HMGCS2 | 11479731, 11087424, 11108725, 1358203, 7893153
MAR06901: (2E,6E)-farnesyl-diphosphate:isopentenyl-diphosphate farnesyltranstransferase (adding 7 isopentenyl units) | farnesyl-PP + 7 isopentenyl-pPP => all-trans-decaprenyl-diphosphate + 7 PPi | cytosol | 2.5.1.91 | PDSS1 or PDSS2 | -
MAR06903: solanesyl-diphosphate:4-hydroxybenzoate nonaprenyltransferase | 4-hydroxybenzoate + all-trans-decaprenyl-diphosphate => 3-decaprenyl-4-hydroxybenzoate + PPi | mitochondria | 2.5.1.39 | COQ2 | -
MAR06904 | 3-decaprenyl-4-hydroxybenzoate + H+ + NADPH + O2 => 3,4-dihydroxy-5-all-trans-decaprenylbenzoate + H2O + NADP+ | mitochondria | 1.14.13.- | COQ6 | -
MAR06905 | 3,4-dihydroxy-5-all-trans-decaprenylbenzoate + SAM => 3-methoxy-4-hydroxy-5-all-trans-decaprenylbenzoate + H+ + SAH | mitochondria | 2.1.1.114 | COQ3 | -
MAR06906 | 3-methoxy-4-hydroxy-5-all-trans-decaprenylbenzoate + H+ => 2-methoxy-6-(all-trans-decaprenyl)phenol + CO2 | mitochondria | 4.1.1.- | - | -
MAR06907 | 2-methoxy-6-(all-trans-decaprenyl)phenol + H+ + NADPH + O2 => 2-methoxy-6-all trans-decaprenyl-2-methoxy-1,4-benzoquinol + H2O + NADP+ | mitochondria | 1.14.13.- | COQ6 | -
MAR06908 | 2-methoxy-6-all trans-decaprenyl-2-methoxy-1,4-benzoquinol + SAM => 6-methoxy-3-methyl-2-all-trans-decaprenyl-1,4-benzoquinol + H+ + SAH | mitochondria | 2.1.1.201 | COQ5 | -
MAR06909 | 6-methoxy-3-methyl-2-all-trans-decaprenyl-1,4-benzoquinol + H+ + NADPH + O2 => 3-demethylubiquinol-10 + H2O + NADP+ | mitochondria | 1.14.-.- | COQ7 | -
MAR06910 | 3-demethylubiquinol-10 + SAM => H+ + SAH + ubiquinol | mitochondria | 2.1.1.64 | COQ3 | -
MAR07170: S-(2E,6E)-farnesyl-L-cysteine oxidase | farnesylcysteine + H2O + O2 => 2-trans,6-trans-farnesal + cysteine + H2O2 | cytosol | 1.8.3.5, 1.8.3.6 | PCYOX1 | -
MAR07165 | [protein] + cysteine => [protein]-L-cysteine + H2O | cytosol | - | - | -
MAR07166: farnesyl-diphosphate:protein-cysteine farnesyltransferase | [protein]-L-cysteine + farnesyl-PP => PPi + S-farnesyl-protein | cytosol | 2.5.1.58 | FNTA and FNTB | -
MAR07167: CAAX protease | H2O + S-farnesyl-protein => [protein C terminal]-S-farnesyl-L-cysteine + protein N terminal | cytosol | 3.4.22.- | ZMPSTE24 | -
MAR07168: S-Adenosyl-L-methionine:protein-C-terminal-S-farnesyl-L-cysteine O-methyltransferase | [protein C terminal]-S-farnesyl-L-cysteine + SAM => [protein C terminal]-S-farnesyl-L-cysteine-methyl ester + SAH | cytosol | 2.1.1.100 | ICMT | -
MAR07169 | [protein C terminal]-S-farnesyl-L-cysteine-methyl ester + H2O => protein C terminal + S-[(2E,6E)-farnesyl]-L-cysteine methyl ester | cytosol | - | - | -
MAR09722: NADH:phylloquinone oxidoreductase | H+ + NADH + phylloquinone => NAD+ + phylloquinol | cytosol | 1.6.5.2 | NQO1 | -
MAR20098 | farnesyl-PP + 5 isopentenyl-pPP => 5 PPi + dehydrodolichol-diphosphate | endoplasmic reticulum | 2.5.1.87 | DHDDS | -

Genes: HMGCS2, PDSS1, PDSS2, COQ2, COQ6, COQ3, COQ5, COQ7, FNTA, FNTB, ZMPSTE24, ICMT, PCYOX1, NQO1, DHDDS